One subsystem of Lactobacillus brevis strain Q (Tjmoutinho/Lactobacillus), a genome-scale metabolic model of Levilactobacillus brevis: 18 reactions and 4 genes.
The model file names no subsystems; reactions are grouped by the subsystem or pathway that their identifiers have in BiGG, VMH, KEGG or MetaCyc, so a group may be only a fragment of its pathway.

1. L-Glutamate:tRNA(Glu) ligase (AMP-forming), EC 6.1.1.17, 6.1.1.24
   ATP + L-Glutamate + tRNA-Glu => PPi + AMP + H+ + L-Glutamyl-tRNA-Glu  (cytosol)
   Genes: 1580_._134_._peg_._2495 or 1580_._134_._peg_._2592

2. precorrin-8X methylmutase, EC 5.4.1.2, 5.4.99.60
   2 H+ + Cobalt-precorrin 8 <=> Cobyrinate  (cytosol)
   Genes: 1580_._134_._peg_._14

3. Precorrin 8X 11,12-methylmutase, EC 5.4.1.2, 5.4.99.61
   3 H+ + Precorrin 8 <=> Hydrogenobyrinate  (cytosol)
   Genes: 1580_._134_._peg_._14

4. Nicotinate-nucleotide:dimethylbenzimidazole phospho-D-ribosyltransferase, EC 2.4.2.21
   Nicotinate ribonucleotide + Dimethylbenzimidazole => H+ + Niacin + alpha-Ribazole 5'-phosphate  (cytosol)

5. alpha-ribazole 5-phosphate phosphatase, EC 3.1.3.73
   H2O + alpha-Ribazole 5'-phosphate => Phosphate + alpha-Ribazole  (cytosol)

6. Adenosylcobalamin 5'-phosphate synthase, EC 2.7.8.26
   alpha-Ribazole + Adenosylcobinamide-GDP => H+ + GMP + Calomide  (cytosol)

7. protoheme ferro-lyase (protoporphyrin-forming), EC 4.99.1.1
   Heme + 2 H+ => Protoporphyrin + Fe2+  (cytosol)

8. Protoporphyrinogen-IX:oxygen oxidoreductase, EC 1.3.3.4
   6 H2O + 2 Protoporphyrin => 3 O2 + 2 ProtoporphyrinogenIX  (cytosol)

9. Coproporphyrinogen:oxygen oxidoreductase(decarboxylating), EC 1.3.3.3
   2 H2O + 2 CO2 + ProtoporphyrinogenIX => O2 + 2 H+ + CoproporphyrinogenIII  (cytosol)

10. Uroporphyrinogen-III carboxy-lyase, EC 4.1.1.37
   4 CO2 + CoproporphyrinogenIII => 4 H+ + UroporphyrinogenIII  (cytosol)

11. S-Adenosyl-L-methionine:uroporphyrin-III C-methyltransferase, EC 2.1.1.107
   2 S-Adenosyl-L-methionine + UroporphyrinogenIII => 2 S-Adenosyl-homocysteine + H+ + Precorrin 2  (cytosol)

12. S-Adenosyl-L-methionine:uroporphyrin-III C-methyltransferase, EC 1.3.1.76
   NAD + Precorrin 2 => NADH + 2 H+ + Sirohydrochlorin  (cytosol)

13. S-Adenosyl-L-methionine:uroporphyrin-III C-methyltransferase, EC 4.99.1.4
   Sirohydrochlorin + Fe2+ => 2 H+ + Siroheme  (cytosol)

14. Fe(II):oxygen oxidoreductase, EC 1.16.3.1
   2 H2O + 4 fe3 => O2 + 4 H+ + 4 Fe2+  (cytosol)

15. ATP:cobinamide Cobeta-adenosyltransferase, EC 2.5.1.17
   ATP + H+ + Cobinamide => Triphosphate + Adenosyl cobinamide  (cytosol)

16. Adenosyl cobinamide kinase, EC 2.7.1.156
   ATP + Adenosyl cobinamide <=> ADP + H+ + Adenosyl cobinamide phosphate  (cytosol)
   Genes: 1580_._134_._peg_._1735

17. rxn04413, EC 2.7.1.156
   GTP + Adenosyl cobinamide <=> GDP + H+ + Adenosyl cobinamide phosphate  (cytosol)
   Genes: 1580_._134_._peg_._1735

18. Adenosyl cobinamide phosphate guanyltransferase, EC 2.7.7.62
   GTP + Adenosyl cobinamide phosphate => PPi + H+ + Adenosylcobinamide-GDP  (cytosol)

Subsystem: Porphyrin and chlorophyll metabolism